One subsystem of SRR9220115.asm1 (Gibbons-Lab/2021_microbiome_course_data), a genome-scale metabolic model of an organism or community that the file does not name: 22 reactions and 28 genes.
The model file names no subsystems; reactions are grouped by the subsystem or pathway that their identifiers have in BiGG, VMH, KEGG or MetaCyc, so a group may be only a fragment of its pathway.

1. Alkaline phosphatase (Dihydroneopterin)
   2-Amino-4-hydroxy-6-(erythro-1,2,3-trihydroxypropyl)dihydropteridine triphosphate + 3 H2O → Dihydroneopterin + 2 H+ + 3 Phosphate  (cytosol)
   Genes: k141_239_35

2. GTP cyclohydrolase II
   GTP + 3 H2O → 2 5 Diamino 6 hydroxy 4 5 phosphoribosylamino pyrimidine + Formate + 2 H+ + Diphosphate  (cytosol)
   Genes: k141_68_32

3. ATP:GTP 3'-diphosphotransferase, EC 2.7.6.5
   ATP + GTP → AMP + Guanosine 3'-diphosphate 5'-triphosphate + H+  (cytosol)
   Genes: k141_250_47
   Rhea 22088, 22089; KEGG R00429; MetaNetX MNXR100457

4. Hydroxymethylpyrimidine kinase (ATP)
   4-Amino-5-hydroxymethyl-2-methylpyrimidine + ATP → 4-Amino-2-methyl-5-phosphomethylpyrimidine + ADP + H+  (cytosol)
   Genes: k141_227_6

5. 6-hydroxymethyl-dihydropterin pyrophosphokinase
   6-hydroxymethyl dihydropterin + ATP → 6-hydroxymethyl-dihydropterin pyrophosphate + AMP + H+  (cytosol)
   Genes: k141_29_9

6. Lipoate-ATP adenylate transferase
   ATP + H+ + Lipoate → Lipoyl-AMP + Diphosphate  (cytosol)
   Genes: k141_143_26

7. Nicotinamide ribonucleotide phosphohydrolase
   H2O + NMN → Phosphate + N Ribosylnicotinamide  (cytosol)
   Genes: k141_101_46

8. Purine-nucleoside phosphorylase
   Phosphate + N Ribosylnicotinamide ⇌ Nicotinamide + Alpha-D-Ribose 1-phosphate + H+  (cytosol)
   Genes: k141_143_28

9. Nucleotide phosphatase
   Nicotinate D-ribonucleoside + Phosphate ⇌ Nicotinate + Alpha-D-Ribose 1-phosphate + H+  (cytosol)
   Genes: k141_143_28

10. Pantothenate synthase
   Beta-Alanine + ATP + (R)-Pantoate → AMP + (R)-Pantothenate + Diphosphate + H+  (cytosol)
   Genes: k141_246_3

11. Phosphopantothenate-cysteine ligase
   D-4'-Phosphopantothenate + CTP + L-Cysteine → N-((R)-4-Phosphopantothenoyl)-L-cysteine + CMP + Diphosphate + H+  (cytosol)
   Genes: k141_250_35

12. Pyridoxal kinase
   ATP + Pyridoxal → ADP + Pyridoxal 5'-phosphate + H+  (cytosol)
   Genes: k141_227_6

13. Riboflavin synthase
   4-(1-D-Ribitylamino)-5-aminouracil + 3,4-dihydroxy-2-butanone 4-phosphate → 6,7-Dimethyl-8-(1-D-ribityl)lumazine + 2 H2O + Phosphate  (cytosol)
   Genes: k141_241_32

14. Staphyloferrin A Mediated Iron Acquisition
   Fe2+ + Staphyloferrin A ⇌ Iron bound extracellular staphyloferrin A  (extracellular space)
   Genes: k141_202_38 and k141_202_40 and k141_68_50

15. Staphyloferrin B Mediated Iron Acquisition
   Fe2+ + Staphyloferrin B ⇌ Iron bound extracellular staphyloferrin B  (extracellular space)
   Genes: k141_202_38 and k141_202_40 and k141_68_50

16. Superoxide dismutase
   2 Superoxide anion + 2 H+ → Hydrogen peroxide + O2  (cytosol)
   Genes: k141_101_9

17. Hydrogen peroxide reductase (thioredoxin), EC 1.11.1.15, 1.11.1.16
   Hydrogen peroxide + Reduced thioredoxin → 2 H2O + Oxidized thioredoxin  (cytosol)
   Genes: k141_202_22 or k141_63_20 or k141_67_16 or (k141_202_22 and k141_63_20) or (k141_202_22 and k141_67_16) or (k141_262_16 and k141_96_23) or (k141_269_63 and k141_96_23) or (k141_67_16 and k141_96_23) or (k141_202_21 and k141_202_22 and k141_269_63) or (k141_202_21 and k141_202_22 and k141_67_16)
   MetaNetX MNXR104815

18. Thiazole phosphate synthesis
   ATP + L-Cysteine + 1-deoxy-D-xylulose 5-phosphate + L-Tyrosine → 4-Hydroxy-benzyl alcohol + 4-Methyl-5-(2-phosphoethyl)-thiazole + L-Alanine + AMP + CO2 + H2O + Diphosphate + H+  (cytosol)
   Genes: k141_269_9

19. Uroporphyrinogen methyltransferase
   2 S-Adenosyl-L-methionine + Uroporphyrinogen III → 2 S-Adenosyl-L-homocysteine + Dihydrosirohydrochlorin + H+  (cytosol)
   Genes: k141_150_31

20. Glycine-cleavage complex
   GcvH N6-(lipoyl)lysine + Glycine + H+ → CO2 + S-Aminomethyldihydrolipoylprotein (gcvH)  (cytosol)
   Genes: k141_90_22 and k141_90_23

21. Glycine cleavage complex
   S-Aminomethyldihydrolipoylprotein (gcvH) + 5,6,7,8-Tetrahydrofolate → Dihydrolipolprotein (gcvH) + 5,10-Methylenetetrahydrofolate + Ammonium  (cytosol)
   Genes: k141_90_21 and k141_90_22

22. Glycine-cleavage complex
   Dihydrolipolprotein (gcvH) + NAD+ ⇌ GcvH N6-(lipoyl)lysine + H+ + NADH  (cytosol)
   Genes: k141_246_21 and k141_90_22

Genes: k141_239_35, k141_90_22, k141_90_23, k141_90_21, k141_246_21, k141_68_32, k141_250_47, k141_227_6, k141_29_9, k141_143_26, k141_101_46, k141_143_28, k141_246_3, k141_250_35, k141_241_32, k141_202_38, k141_202_40, k141_68_50, k141_101_9, k141_202_22, k141_63_20, k141_67_16, k141_262_16, k141_96_23, k141_269_63, k141_202_21, k141_269_9, k141_150_31

Subsystem: Cofactor and Prosthetic Group Metabolism